290054.0 (lanl/friendlyNets): Ubiquinone and other terpenoid-quinone biosynthesis
Organism: Eubacterium coprostanoligenes
12 reactions and 4 genes.
The model file names no subsystems; reactions are grouped by the subsystem or pathway that their identifiers have in BiGG, VMH, KEGG or MetaCyc, so a group may be only a fragment of its pathway.

1. L-Tyrosine:2-oxoglutarate aminotransferase, EC 2.6.1.1, 2.6.1.5, 2.6.1.57
   2-Oxoglutarate + L-Tyrosine ⇌ L-Glutamate + p-hydroxyphenylpyruvate  (cytosol)
   Genes: MCI6253332.1 or MCI6253207.1 or MCI6254619.1 or MCI6254206.1

2. chorismate pyruvate-lyase (4-hydroxybenzoate-forming), EC 4.1.3.40
   Chorismate → 4-Hydroxybenzoate + Pyruvate  (cytosol)

3. all-trans-octaprenyl-diphosphate:4-hydroxybenzoate 3-octaprenyltransferase, EC 2.5.1.-, 2.5.1.39
   4-Hydroxybenzoate + Farnesylfarnesylgeraniol → 3-Octaprenyl-4-hydroxybenzoate + PPi + H+  (cytosol)

4. Chorismate hydroxymutase, EC 5.4.4.2, 5.4.99.6
   Chorismate → Isochorismate  (cytosol)

5. 2-succinyl-5-enolpyruvyl-6-hydroxy-3-cyclohexene-1-carboxylate synthase, EC 2.2.1.9
   Isochorismate + 2-Oxoglutarate + H+ → CO2 + 2-Succinyl-5-enolpyruvyl-6-hydroxy-3-cyclohexene-1-carboxylate  (cytosol)

6. 2-succinyl-6-hydroxy-2,4-cyclohexadiene-1-carboxylate synthase, EC 4.2.99.20
   2-Succinyl-5-enolpyruvyl-6-hydroxy-3-cyclohexene-1-carboxylate → SHCHC + Pyruvate  (cytosol)

7. (1R,6R)-6-hydroxy-2-succinylcyclohexa-2,4-diene-1-carboxylate hydrolyase (2-succinylbenzoate-forming), EC 4.2.1.113
   SHCHC → H2O + Succinylbenzoate  (cytosol)

8. O-Succinylbenzoate:CoA ligase (AMP-forming), EC 6.2.1.26
   Succinylbenzoate + ATP + CoA → PPi + AMP + H+ + Succinylbenzoyl-CoA  (cytosol)

9. rxn03396, EC 1.14.13.-
   2-Octaprenyl-6-methoxyphenol + NADPH + O2 → H2O + NADP + H+ + 2-Octaprenyl-6-methoxy-1,4-benzoquinone  (cytosol)

10. rxn03397_c0, EC 2.1.1.201
   2-Octaprenyl-6-methoxy-1,4-benzoquinone + S-Adenosyl-L-methionine → 2-Octaprenyl-3-methyl-6-methoxy-1,4-benzoquinone + S-Adenosyl-homocysteine + H+  (cytosol)

11. 2-Octaprenyl-3-methyl-6-methoxy-1,4-benzoquinone ,NADPH2:oxygen oxidoreductase, EC 1.14.13.-
   NADPH + O2 + H+ + 2-Octaprenyl-3-methyl-6-methoxy-1,4-benzoquinone → H2O + NADP + 2-Octaprenyl-3-methyl-5-hydroxy-6-methoxy-1,4-benzoquinone  (cytosol)

12. 3-demethylubiquinone-9 3-o-methyltransferase, EC 2.1.1.64
   2-Octaprenyl-3-methyl-5-hydroxy-6-methoxy-1,4-benzoquinone + S-Adenosyl-L-methionine → S-Adenosyl-homocysteine + H+ + Ubiquinone-8  (cytosol)